C5-Branched dibasic acid metabolism in Mycobacterium tuberculosis (strain F11)
Subsystem of Path2Models BMID000000140933, a genome-scale metabolic model of Mycobacterium tuberculosis (strain F11). It holds 5 reactions and 13 genes.
The model assigns no subsystems; reactions are grouped by the KEGG pathway of their KEGG reaction, so a group may be only a fragment of its pathway. Arrows are two-way because the pipeline did not curate directions.

- H2O + citraconate(2-) <-> D-erythro-3-methylmalate(2-) in the intracellular. R03898 (EC 4.2.1.35), encoded by TBFG_13002 or TBFG_13003.
- NADH(2-) + CO(2) + 2-oxobutanoate <-> D-erythro-3-methylmalate(2-) + NAD(+) in the intracellular. (2R,3S)-3-methylmalate:NAD+ oxidoreductase (EC 1.1.1.85, 1.1.1.n5), encoded by TBFG_13010.
- H2O + citraconate(2-) <-> D-citramalate(2-) in the intracellular. (R)-2-Methylmalate hydro-lyase (EC 4.2.1.35), encoded by TBFG_13002 or TBFG_13003.
- H(+) + 2 pyruvate <-> CO(2) + 2-acetyllactate in the intracellular. pyruvate:pyruvate acetaldehydetransferase (decarboxylating) (EC 2.2.1.6, 4.1.3.18), encoded by TBFG_11850 or TBFG_13017 or TBFG_13018 or TBFG_13507 or TBFG_13543 or MetaCyc_GH7I_3539_MONOMER or MetaCyc_GH7I_3048_MONOMER or MetaCyc_GH7I_3049_MONOMER.
- CoA + itaconate(2-) + ATP <-> itaconyl-CoA(5-) + ADP + phosphate in the intracellular. Itaconate:CoA ligase (ADP-forming) (EC 6.2.1.5), encoded by TBFG_10969 or TBFG_10970.